AGORA2 Bacillus cereus BAG4X2 1: genome-scale metabolic model of Bacillus cereus BAG4X2 1 (version 2.01)
AGORA2 reconstructs the metabolism of human-associated microbes: drafts from KBase/ModelSEED refined with the DEMETER pipeline (Heinken et al. 2023, PMID 36658342).

The model has 2007 reactions, 1849 metabolites and 1826 genes. Metabolites by compartment: cytosol 1664, extracellular space 185.

Subsystems (reactions, genes):
- Exchange/demand reaction: 204, 133
- Glycerophospholipid metabolism: 203, 85
- Transport, extracellular: 193, 256
- Fatty acid synthesis: 127, 33
- Cell wall biosynthesis: 79, 65
- Nucleotide interconversion: 78, 79
- Arginine and proline metabolism: 50, 86
- Valine, leucine, and isoleucine metabolism: 46, 64
- Xenobiotics metabolism: 41, 49
- Methionine and cysteine metabolism: 38, 79
- Glycolysis/gluconeogenesis: 36, 70
- Flavonoid, isoflavonoid, and polyphenol metabolism: 33, 22
- Reactions with no subsystem: 30, 72
- Folate metabolism: 29, 40
- Ubiquinone and other terpenoid-quinone biosynthesis: 26, 17
- Citric acid cycle: 25, 30
- Starch and sucrose metabolism: 24, 23
- Glycine, serine, alanine, and threonine metabolism: 24, 39
- Pentose phosphate pathway: 24, 37
- Pyruvate metabolism: 23, 53
- Pyrimidine catabolism: 21, 30
- Pyrimidine synthesis: 21, 21
- Biotin metabolism: 20, 16
- Histidine metabolism: 20, 38
- Miscellaneous: 20, 52
- Peptide metabolism: 19, 10
- Tryptophan metabolism: 18, 42
- Thiamine metabolism: 18, 27
- NAD metabolism: 18, 31
- Terpenoid backbone biosynthesis: 18, 21
- Phenylalanine metabolism: 18, 39
- Fructose and mannose metabolism: 17, 32
- Lysine metabolism: 16, 33
- Purine catabolism: 16, 35
- Glutamate metabolism: 16, 31
- Alanine and aspartate metabolism: 16, 36
- Propanoate metabolism: 15, 39
- Pentose and glucuronate interconversions: 15, 26
- Butanoate metabolism: 14, 26
- Fatty acid oxidation: 14, 26
- Aminosugar metabolism: 14, 30
- Glyoxylate and dicarboxylate metabolism: 13, 25
- Vitamin B2 metabolism: 13, 16
- CoA synthesis: 12, 15
- Vitamin B12 metabolism: 12, 10
- Sulfur metabolism: 12, 26
- Purine synthesis: 11, 14
- Beta-alanine metabolism: 10, 25
- Urea cycle: 10, 20
- Heme synthesis: 10, 16
- Tyrosine metabolism: 9, 38
- Glutathione metabolism: 9, 15
- Vitamin B6 metabolism: 8, 10
- Drug metabolism: 8, 9
- Nucleotide sugar metabolism: 7, 13
- Galactose metabolism: 7, 20
- Aminobenzoate degradation: 6, 16
- Sphingolipid metabolism: 6, 11
- Nitrogen metabolism: 6, 5
- Plant polysaccharide degradation: 5, 4
- N-glycan degradation: 5, 6
- Ascorbate and aldarate metabolism: 5, 8
- Tetrahydrobiopterin metabolism: 5, 10
- Cholesterol metabolism: 5, 8
- O-glycan degradation: 5, 3
- Unassigned: 5, 9
- Caffeine metabolism: 4, 1
- Steroid metabolism: 4, 5
- Nucleotide salvage pathway: 4, 7
- Phenylpropanoid biosynthesis: 4, 2
- Squalene and cholesterol synthesis: 4, 7
- Vitamin A metabolism: 4, 10
- Selenoamino acid metabolism: 4, 20
- Inositol phosphate metabolism: 4, 2
- Benzoate degradation: 3, 4
- Zeatin biosynthesis: 3, 3
- Fluorobenzoate degradation: 3, 1
- Biosynthesis of 12-, 14- and 16-membered macrolides: 3, 2
- Bile acid metabolism: 3, 22
- Geraniol degradation: 3, 8
- Lipopolysaccharide biosynthesis: 3, 4
- Fatty acid biosynthesis: 3, 2
- Isoquinoline alkaloid biosynthesis: 3, 3
- ROS detoxification: 3, 21
- D-Arginine and D-ornithine metabolism: 2, 2
- Toluene degradation: 2, 3
- Carbon fixation pathways in prokaryotes: 2, 8
- Tropane, piperidine and pyridine alkaloid biosynthesis: 2, 2
- Atrazine degradation: 2, 4
- Oxidative phosphorylation: 2, 6
- Methane metabolism: 2, 1
- tRNA Charging: 2, 3
- Biosynthesis of siderophore group nonribosomal peptides: 2, 16
- Taurine and hypotaurine metabolism: 2, 5
- Histone phosphorylation: 2, 6
- Limonene and pinene degradation: 2, 4
- Naphthalene degradation: 2, 4
- Bile acid synthesis: 2, 9
- Others: 2, 4
- Caprolactam degradation: 1, 1
- Glycine, serine and threonine metabolism: 1, 1
- Phosphonate and phosphinate metabolism: 1, 1
- Indole alkaloid biosynthesis: 1, 2
- C5-branched dibasic acid metabolism: 1, 1
- Nicotine degradation: 1, 1
- Glycosphingolipid metabolism: 1, 3
- Arachidonic acid metabolism: 1, 1
- Primary amine metabolism: 1, 3
- Cyanoamino acid metabolism: 1, 4
- Aminophosphonate metabolism: 1, 2
- Lipoate metabolism: 1, 1
- Carbon fixation in photosynthetic organisms: 1, 1
- CoA catabolism: 1, 1